A KEGG organism pathway
Organism: Methanobacterium sp. MZ-A1 (Prokaryotes > Archaea > Methanobacteriota > Methanobacterium)
Genes are placed on KEGG's reference pathway by orthology. The organism may not use every step.

[Reactions]
- L-Seryl-tRNA(Sec) + Selenophosphoric acid => L-Selenocysteinyl-tRNA(Sec). L-Seryl-tRNA(Sec) + Selenophosphoric acid <=> L-Selenocysteinyl-tRNA(Sec) + Orthophosphate (R08219, EC 2.9.1.1). Catalysed by L-seryl-tRNA(Ser) seleniumtransferase: BK008_00400.
- Selenohomocysteine => L-Selenomethionine. Selenohomocysteine + 5-Methyltetrahydropteroyltri-L-glutamate <=> L-Selenomethionine + Tetrahydropteroyltri-L-glutamate (R09365, EC 2.1.1.14). Catalysed by 5-methyltetrahydropteroyltriglutamate--homocysteine methyltransferase: BK008_08400.
- L-Selenomethionine => Selenomethionyl-tRNA(Met). ATP + L-Selenomethionine + tRNA(Met) <=> AMP + Diphosphate + Selenomethionyl-tRNA(Met) (R04773, EC 6.1.1.10). Catalysed by methionyl-tRNA synthetase: BK008_10535.
- Selenite => Hydrogen selenide. Hydrogen selenide + 3 NADP+ + 3 H2O <=> Selenite + 3 NADPH + 5 H+ (R03596, EC 1.8.1.9). Catalysed by thioredoxin reductase (NADPH): BK008_06325.
- Methylselenic acid => Methaneselenol. 2 NADPH + 2 H+ + Methylselenic acid <=> 2 NADP+ + 2 H2O + Methaneselenol (R09372, EC 1.8.1.9). Catalysed by thioredoxin reductase (NADPH): BK008_06325.

This pathway is Selenocompound metabolism - Methanobacterium sp. MZ-A1.
KEGG pathway metn00450
Class: Metabolism > Metabolism of other amino acids
